Lactobacillus plantarum strain 5-2 (Tjmoutinho/Lactobacillus): Glycine, serine and threonine metabolism
Organism: Lactiplantibacillus plantarum
21 reactions and 29 genes.
The model file names no subsystems; reactions are grouped by the subsystem or pathway that their identifiers have in BiGG, VMH, KEGG or MetaCyc, so a group may be only a fragment of its pathway.

1. ATP:L-aspartate 4-phosphotransferase, EC 2.7.2.4
   ATP + L-Aspartate <-> ADP + 4-Phospho-L-aspartate  (cytosol)
   Genes: (1590_._152_._peg_._2031 or 1590_._152_._peg_._797) or 1590_._152_._peg_._462

2. L-Aspartate-4-semialdehyde:NADP+ oxidoreductase (phosphorylating), EC 1.2.1.11
   NADPH + H+ + 4-Phospho-L-aspartate -> NADP + Phosphate + L-Aspartate4-semialdehyde  (cytosol)
   Genes: 1590_._152_._peg_._2244 or 1590_._152_._peg_._2244

3. L-Homoserine:NAD+ oxidoreductase, EC 1.1.1.3
   NAD + L-Homoserine <-> NADH + H+ + L-Aspartate4-semialdehyde  (cytosol)
   Genes: (1590_._152_._peg_._2215 or 1590_._152_._peg_._502) or (1590_._152_._peg_._2215 or 1590_._152_._peg_._502)

4. L-Homoserine:NADP+ oxidoreductase, EC 1.1.1.3
   NADP + L-Homoserine <-> NADPH + H+ + L-Aspartate4-semialdehyde  (cytosol)
   Genes: (1590_._152_._peg_._2215 or 1590_._152_._peg_._502) or (1590_._152_._peg_._2215 or 1590_._152_._peg_._502)

5. ATP:(R)-glycerate 3-phosphotransferase, EC 2.7.1.31
   ATP + Glycerate <-> ADP + H+ + 3-Phosphoglycerate  (cytosol)
   Genes: 1590_._152_._peg_._2830

6. 3-Phospho-D-glycerate:NAD+ 2-oxidoreductase, EC 1.1.1.95
   NAD + 3-Phosphoglycerate <-> NADH + H+ + 3-Phosphonooxypyruvate  (cytosol)
   Genes: 1590_._152_._peg_._175 or 1590_._152_._peg_._2428

7. 3-Phosphoserine:2-oxoglutarate aminotransferase, EC 2.6.1.52
   2-Oxoglutarate + phosphoserine <-> L-Glutamate + 3-Phosphonooxypyruvate  (cytosol)
   Genes: 1590_._152_._peg_._176

8. D-Glycerate:NADP+ 2-oxidoreductase, EC 1.1.1.79, 1.1.1.81
   NADP + Glycerate <-> NADPH + H+ + Hydroxypyruvate  (cytosol)
   Genes: 1590_._152_._peg_._631 or 1590_._152_._peg_._631

9. D-Glycerate:NAD+ 2-oxidoreductase, EC 1.1.1.26, 1.1.1.29, 1.1.1.81
   NAD + Glycerate <-> NADH + H+ + Hydroxypyruvate  (cytosol)
   Genes: 1590_._152_._peg_._631 or 1590_._152_._peg_._631 or 1590_._152_._peg_._631

10. ATP:L-homoserine O-phosphotransferase, EC 2.7.1.39
   ATP + L-Homoserine <-> ADP + H+ + O-Phospho-L-homoserine  (cytosol)
   Genes: 1590_._152_._peg_._503

11. O-phospho-L-homoserine phosphate-lyase (adding water;L-threonine-forming), EC 4.2.3.1, 4.2.99.2
   H2O + O-Phospho-L-homoserine -> Phosphate + L-Threonine  (cytosol)
   Genes: 1590_._152_._peg_._2400

12. L-Arginine:glycine amidinotransferase, EC 2.1.4.1
   Glycine + L-Arginine <-> Ornithine + Glycocyamine  (cytosol)
   Genes: 1590_._152_._peg_._2269 or 1590_._152_._peg_._3053

13. rxn12191, EC 1.1.1.-, 1.1.1.1
   NADP + Choline <-> NADPH + H+ + Betaine aldehyde  (cytosol)
   Genes: 1590_._152_._peg_._1423 or 1590_._152_._peg_._2498 or 1590_._152_._peg_._2645 or 1590_._152_._peg_._289 or 1590_._152_._peg_._3132

14. choline dehydrogenase, EC 1.1.1.1
   NAD + Choline <-> NADH + H+ + Betaine aldehyde  (cytosol)
   Genes: 1590_._152_._peg_._1423 or 1590_._152_._peg_._2498 or 1590_._152_._peg_._2645 or 1590_._152_._peg_._289 or 1590_._152_._peg_._3132

15. L-cystathionine cysteine-lyase (deaminating; 2-oxobutanoate-forming), EC 4.4.1.1
   H2O + Cystathionine -> NH3 + L-Cysteine + 2-Oxobutyrate  (cytosol)
   Genes: 1590_._152_._peg_._221

16. L-serine hydro-lyase (adding hydrogen sulfide, L-cysteine-forming), EC 4.2.1.22
   L-Serine + H+ + H2S <-> H2O + L-Cysteine  (cytosol)
   Genes: 1590_._152_._peg_._222

17. D-serine ammonia-lyase, EC 4.3.1.18
   D-Serine -> NH3 + Pyruvate  (cytosol)
   Genes: 1590_._152_._peg_._2416

18. L-serine ammonia-lyase, EC 4.2.1.13, 4.3.1.17, 4.3.1.19
   L-Serine -> NH3 + Pyruvate  (cytosol)
   Genes: 1590_._152_._peg_._439 and 1590_._152_._peg_._440

19. 5,10-Methylenetetrahydrofolate:glycine hydroxymethyltransferase, EC 2.1.2.1
   H2O + Glycine + 5-10-Methylenetetrahydrofolate <-> L-Serine + Tetrahydrofolate  (cytosol)
   Genes: 1590_._152_._peg_._2094

20. L-serine hydro-lyase [adding 1-C-(indol-3-yl)glycerol 3-phosphate; L-tryptophan and glyceraldehyde-3-phosphate-forming], EC 4.2.1.20
   L-Serine + Indoleglycerol phosphate -> H2O + L-Tryptophan + Glyceraldehyde3-phosphate  (cytosol)
   Genes: 1590_._152_._peg_._1416 and 1590_._152_._peg_._1417

21. S-aminomethyldihydrolipoylprotein:(6S)-tetrahydrofolate aminomethyltransferase (ammonia-forming), EC 2.1.2.10
   Tetrahydrofolate + S-Aminomethyldihydrolipoylprotein -> NH3 + 5-10-Methylenetetrahydrofolate + Dihydrolipolprotein  (cytosol)
   Genes: 1590_._152_._peg_._2366

Genes: 1590_._152_._peg_._439, 1590_._152_._peg_._440, 1590_._152_._peg_._2031, 1590_._152_._peg_._797, 1590_._152_._peg_._462, 1590_._152_._peg_._2830, 1590_._152_._peg_._2094, 1590_._152_._peg_._2215, 1590_._152_._peg_._502, 1590_._152_._peg_._2244, 1590_._152_._peg_._631, 1590_._152_._peg_._503, 1590_._152_._peg_._2269, 1590_._152_._peg_._3053, 1590_._152_._peg_._1423, 1590_._152_._peg_._2498, 1590_._152_._peg_._2645, 1590_._152_._peg_._289, 1590_._152_._peg_._3132, 1590_._152_._peg_._2400, 1590_._152_._peg_._222, 1590_._152_._peg_._175, 1590_._152_._peg_._2428, 1590_._152_._peg_._2366, 1590_._152_._peg_._221, 1590_._152_._peg_._2416, 1590_._152_._peg_._1416, 1590_._152_._peg_._1417, 1590_._152_._peg_._176